dimethyl sulfide biosynthesis from methionine in an organism or community that the file does not name
Subsystem of C_acetobutylicum (DriesClose/Validation-PaRMMoSaHN), a genome-scale metabolic model of an organism or community that the file does not name. It holds 4 reactions and 5 genes.

1. L-methionine methanethiol-lyase (deaminating;2-oxobutanoate-forming), EC 4.4.1.11
   H2O + L-Methionine => NH3 + MTTL + 2-Oxobutyrate  (cytosol)
   Genes: BCPNCO_00570 or BCPNCO_02180 or BCPNCO_02185 or BCPNCO_04915 or BCPNCO_14250

2. Selenomethionine methanethiol-lyase (deaminating), EC 4.4.1.1, 4.2.1.15
   H2O + Selenomethionine <=> NH3 + 2-Oxobutyrate + Methaneselenol  (cytosol)
   Genes: BCPNCO_00570 or BCPNCO_02180 or BCPNCO_02185 or BCPNCO_04915 or BCPNCO_14250

3. L-methionine methanethiol-lyase, EC 4.4.1.11
   L-Methionine <=> MTTL + 2-Aminobut-2-enoate  (cytosol)
   Genes: BCPNCO_00570 or BCPNCO_02180 or BCPNCO_02185 or BCPNCO_04915 or BCPNCO_14250

4. 2-Aminobut-2-enoate aminohydrolase (spontaneous), EC 4.4.1.1, 4.2.1.15
   H2O + 2-Aminobut-2-enoate => NH3 + 2-Oxobutyrate  (cytosol)
   Genes: BCPNCO_00570 or BCPNCO_02180 or BCPNCO_02185 or BCPNCO_04915 or BCPNCO_14250

Genes: BCPNCO_00570, BCPNCO_02180, BCPNCO_02185, BCPNCO_04915, BCPNCO_14250